Beta-alanine metabolism in Staphylococcus aureus subsp aureus D139
Subsystem of AGORA2 Staphylococcus aureus subsp aureus D139, a genome-scale metabolic model of Staphylococcus aureus subsp aureus D139, version 2.01. It holds 4 reactions and 3 genes.

1. Aminobutyraldehyde Dehydrogenase, EC 1.2.1.-, 1.2.1.19, 1.2.1.3
   4-Aminobutanal + H2O + NAD+ -> 4-Aminobutanoate + 2 H+ + NADH  (cytosol)
   Genes: SATG_RS14405 or SATG_RS13390
   Rhea 19108; KEGG R02549; MetaNetX MNXR95191

2. 4-Aminobutyraldehyde:nad[c]+ oxidoreductase, EC 1.2.1.3
   4-Aminobutanal + H2O + NADP+ <-> 4-Aminobutanoate + 2 H+ + NADPH  (cytosol)
   Genes: SATG_RS14405 or SATG_RS13390
   MetaNetX MNXR14923

3. Aspartate 1-Decarboxylase, EC 4.1.1.11, 4.1.1.15
   L-aspartate + H+ -> beta-alanine + CO2  (cytosol)
   Genes: 585152.3.2590.peg
   Rhea 19500; KEGG R00489; MetaNetX MNXR96077

4. Beta-Aminopropion Aldehyde:NAD+ Oxidoreductase
   beta-Aminopropion aldehyde + H2O + NAD+ -> beta-alanine + 2 H+ + NADH  (cytosol)
   Genes: SATG_RS14405 or SATG_RS13390
   MetaNetX MNXR95891

Genes: SATG_RS14405, SATG_RS13390, 585152.3.2590.peg